A KEGG organism pathway
Organism: Pseudoalteromonas sp. MM1 (Prokaryotes > Bacteria > other Gammaproteobacteria > Pseudoalteromonas)
The steps and any description are KEGG's general ones. This genome's genes are matched to them by orthology.

## Reactions
* D-Glucose 1-phosphate => dTDP-glucose. dTTP + D-Glucose 1-phosphate <=> Diphosphate + dTDP-glucose (R02328, EC 2.7.7.24). Catalysed by glucose-1-phosphate thymidylyltransferase: rmlA (PspMM1_04310).
* dTDP-glucose => dTDP-4-oxo-6-deoxy-D-glucose. dTDP-glucose <=> dTDP-4-oxo-6-deoxy-D-glucose + H2O (R06513, EC 4.2.1.46). Catalysed by dTDP-glucose 4,6-dehydratase: PspMM1_04300.

The pathway described above: Acarbose and validamycin biosynthesis - Pseudoalteromonas sp. MM1
KEGG pathway psmm00525
Class: Metabolism > Biosynthesis of other secondary metabolites
